EMBL GEMs Helicobacter apodemus MIT 03 7007: Pyruvate metabolism
Organism: Helicobacter apodemus MIT 03 7007
6 reactions and 4 genes.
The model file names no subsystems; reactions are grouped by the subsystem or pathway that their identifiers have in BiGG, VMH, KEGG or MetaCyc, so a group may be only a fragment of its pathway.

- Acetate + ATP ⇌ Acetyl phosphate + ADP in the cytosol. Acetate kinase (EC 2.7.2.15), encoded by WP_034552534.1.
- Acetyl-CoA + Phosphate ⇌ Acetyl phosphate + Coenzyme A in the cytosol. Phosphotransacetylase (EC 2.3.1.8), encoded by WP_034552531.1.
- L-Lactate ⇌ D-Lactate in the cytosol. Lactate racemase (EC 5.1.2.1), no gene assigned.
- H+ + Oxaloacetate → CO2 + Pyruvate in the cytosol. Oxaloacetate decarboxylase (EC 4.1.1.3), encoded by WP_034554724.1.
- Acetaldehyde + H+ + Nicotinamide adenine dinucleotide - reduced → Ethanol + Nicotinamide adenine dinucleotide in the cytosol. Alcohol dehydrogenase  reverse rxn  acetaldehyde   ethanol (EC 1.1.1.71), encoded by WP_034553222.1.
- Ethanol + Nicotinamide adenine dinucleotide ⇌ Acetaldehyde + H+ + Nicotinamide adenine dinucleotide - reduced in the cytosol. Alcohol dehydrogenase (ethanol) (EC 1.1.1.71), encoded by WP_034553222.1.